pyrimidine conversions in Pseudomonas aeruginosa PAO1
Subsystem of Pseudomonas_aeruginosa_PAO1_SEED_model (yw595/SEED), a genome-scale metabolic model of Pseudomonas aeruginosa PAO1. It holds 21 reactions and 14 genes.

- ATP + CMP <=> ADP + CDP in the cytosol. ATP:CMP phosphotransferase (EC 2.7.4.14, 2.7.4.25), encoded by peg.3163.
- ATP + CDP <=> ADP + CTP in the cytosol. ATP:nucleoside-diphosphate phosphatransferase (EC 2.7.4.6), encoded by peg.3806.
- ATP + NH3 + UTP <=> ADP + Phosphate + CTP + 2 H+ in the cytosol. UTP:ammonia ligase(ADP-forming) (EC 6.3.4.2), encoded by peg.3637.
- H2O + CTP + H+ => NH3 + UTP in the cytosol. CTP aminohydrolase (EC 3.5.4.13), encoded by peg.3480.
- ATP + UDP <=> ADP + UTP in the cytosol. ATP:nucleoside-diphosphate phosphatransferase (EC 2.7.4.6), encoded by peg.3806.
- H2O + ATP + L-Glutamine + UTP => ADP + Phosphate + L-Glutamate + CTP + 2 H+ in the cytosol. UTP:ammonia ligase(ADP-forming) (EC 6.3.4.2), encoded by peg.3637.
- ATP + IDP <=> ADP + ITP in the cytosol. ATP:nucleoside-diphosphate phosphatransferase (EC 2.7.4.6), encoded by peg.3806.
- H2O + H+ + 5-Methylcytosine => NH3 + Thymine in the cytosol. 5-Methylcytosine aminohydrolase (EC 3.5.4.1), encoded by peg.438.
- Phosphate + H+ + Thymidine <=> Thymine + deoxyribose-1-phosphate in the cytosol. Thymidine:orthophosphate deoxyribosyltransferase (EC 2.4.2.2, 2.4.2.4), encoded by peg.4523.
- Phosphate + H+ + Deoxyuridine <=> Uracil + deoxyribose-1-phosphate in the cytosol. deoxyuridine:orthophosphate 2-deoxy-D-ribosyltransferase (EC 2.4.2.1), encoded by peg.313.
- Uracil + PRPP => PPi + UMP in the cytosol. UMP:pyrophosphate phosphoribosyltransferase (EC 2.4.2.9), encoded by peg.4645.
- 5-10-Methylenetetrahydrofolate + dUMP => dTMP + Dihydrofolate in the cytosol. 5,10-Methylenetetrahydrofolate:dUMP C-methyltransferase (EC 2.1.1.45), encoded by peg.343.
- ATP + dTMP <=> ADP + dTDP in the cytosol. ATP:dTMP phosphotransferase (EC 2.7.4.9), encoded by peg.2962.
- ATP + dTDP <=> ADP + TTP in the cytosol. ATP:nucleoside-diphosphate phosphatransferase (EC 2.7.4.6), encoded by peg.3806.
- ATP + dUDP <=> ADP + dUTP in the cytosol. ATP:nucleoside-diphosphate phosphatransferase (EC 2.7.4.6), encoded by peg.3806.
- H2O + H+ + Cytosine => NH3 + Uracil in the cytosol. Cytosine aminohydrolase (EC 3.5.4.1), encoded by peg.438.
- H2O + UppppU => UTP + UMP in the cytosol. P1,P4-Bis(5'-nucleosyl)-tetraphosphate nucleotidohydrolase (EC 3.6.1.17), encoded by peg.3295.
- NADPH + H+ + trdox <=> NADP + trdrd in the cytosol. TRDR (EC 1.8.1.9), encoded by (peg.2616) or (peg.4169) or (peg.850).
- ATP + dCMP <=> ADP + dCDP in the cytosol. ATP:CMP phosphotransferase (EC 2.7.4.14, 2.7.4.25), encoded by peg.3163.
- ATP + dCDP <=> ADP + dCTP in the cytosol. ATP:nucleoside-diphosphate phosphatransferase (EC 2.7.4.6), encoded by peg.3806.
- H2O + H+ + dCTP => NH3 + dUTP in the cytosol. dCTP aminohydrolase (EC 3.5.4.13), encoded by peg.3480.

Genes: peg.2962, peg.3163, peg.3806, peg.438, peg.343, peg.4523, peg.3480, peg.3295, peg.2616, peg.4169, peg.850, peg.3637, peg.4645, peg.313